Cardiolipin Biosynthesis CL(i-13:0/i-24:0/a-25:0/a-21:0) (SMP0060596, PW061546)

Organism: Homo sapiens
Category: Disease

Description
Cardiolipin (CL) is an important component of the inner mitochondrial membrane where it constitutes about 20% of the total lipid composition. It is essential for the optimal function of numerous enzymes that are involved in mitochondrial energy metabolism. (Wikipedia) Cardiolipin biosynthesis occurs mainly in the mitochondria, but there also exists an alternative synthesis route for CDP-diacylglycerol that takes place in the endoplasmic reticulum. This second route may supplement this pathway. All membrane-localized enzymes are coloured dark green in the image. First, dihydroxyacetone phosphate (or glycerone phosphate) from glycolysis is used by the cytosolic enzyme glycerol-3-phosphate dehydrogenase [NAD(+)] to synthesize sn-glycerol 3-phosphate. Second, the mitochondrial outer membrane enzyme glycerol-3-phosphate acyltransferase esterifies an acyl-group to the sn-1 position of sn-glycerol 3-phosphate to form 1-acyl-sn-glycerol 3-phosphate (lysophosphatidic acid or LPA). Third, the enzyme 1-acyl-sn-glycerol-3-phosphate acyltransferase converts LPA into phosphatidic acid (PA or 1,2-diacyl-sn-glycerol 3-phosphate) by esterifying an acyl-group to the sn-2 position of the glycerol backbone. PA is then transferred to the inner mitochondrial membrane to continue cardiolipin synthesis. Fourth, magnesium-dependent phosphatidate cytidylyltransferase catalyzes the conversion of PA into CDP-diacylglycerol. Fifth, CDP-diacylglycerol--glycerol-3-phosphate 3-phosphatidyltransferase synthesizes phosphatidylglycerophosphate (PGP). Sixth, phosphatidylglycerophosphatase and protein-tyrosine phosphatase dephosphorylates PGP to form phosphatidylglycerol (PG). Last, cardiolipin synthase catalyzes the synthesis of cardiolipin by transferring a phosphatidyl group from a second CDP-diacylglycerol to PG. It requires a divalent metal cation cofactor. Newly synthesized cardiolipins undergo remodeling, a process carried out by the enzyme tafazzin. A mutated tafazzin gene disrupts this post-synthetic remodeling and causes Barth syndrome (BTHS), an X-linked human disease (PMID: 16973164). BTHS patients seem to lack acyl specificity and consequently, many potential cardiolipin species can exist (PMID: 16226238).

Steps
1. NADH + Dihydroxyacetone phosphate + Hydrogen Ion => NAD + Glycerol 3-phosphate; catalysed by Glycerol-3-phosphate dehydrogenase [NAD(+)], cytoplasmic (GPD1)
2. Isotridecanoyl-CoA + Glycerol 3-phosphate => Coenzyme A + LPA(i-13:0/0:0); catalysed by Glycerol-3-phosphate acyltransferase 1, mitochondrial (GPAM)
3. Isotetracosanoyl-CoA + LPA(i-13:0/0:0) => Coenzyme A + PA(i-13:0/i-24:0); catalysed by 1-acyl-sn-glycerol-3-phosphate acyltransferase epsilon (AGPAT5)
4. Cytidine triphosphate + PA(i-13:0/i-24:0) => CDP-DG(i-13:0/i-24:0) + Pyrophosphate; catalysed by Phosphatidate cytidylyltransferase 2 (CDS2); EC 2.7.7.41
5. CDP-DG(i-13:0/i-24:0) + Glycerol 3-phosphate => Cytidine monophosphate + PGP(i-13:0/i-24:0); catalysed by CDP-diacylglycerol--glycerol-3-phosphate 3-phosphatidyltransferase, mitochondrial (PGS1); EC 2.7.8.5
6. Water + PGP(i-13:0/i-24:0) => PG(i-13:0/i-24:0) + Phosphate; catalysed by Phosphatidylglycerophosphatase and protein-tyrosine phosphatase 1 (PTPMT1)
7. PG(i-13:0/i-24:0) + CDP-DG(a-25:0/a-21:0) => Cytidine monophosphate + CL(i-13:0/i-24:0/a-25:0/a-21:0); catalysed by Cardiolipin synthase (CRLS1)

Linked pathways
Glycolysis via Dihydroxyacetone phosphate

Proteins
Phosphatidate cytidylyltransferase 2 (CDS2, O95674); Cardiolipin synthase (CRLS1, Q9UJA2); CDP-diacylglycerol--glycerol-3-phosphate 3-phosphatidyltransferase, mitochondrial (PGS1, Q32NB8); Glycerol-3-phosphate acyltransferase 1, mitochondrial (GPAM, Q9HCL2); Glycerol-3-phosphate dehydrogenase [NAD(+)], cytoplasmic (GPD1, P21695); Phosphatidylglycerophosphatase and protein-tyrosine phosphatase 1 (PTPMT1, Q8WUK0); 1-acyl-sn-glycerol-3-phosphate acyltransferase epsilon (AGPAT5, Q9NUQ2)

Metabolites
CDP-DG(a-25:0/a-21:0); CDP-DG(i-13:0/i-24:0); CL(i-13:0/i-24:0/a-25:0/a-21:0); Coenzyme A; Cytidine monophosphate; Cytidine triphosphate; Dihydroxyacetone phosphate; Glycerol 3-phosphate; Hydrogen Ion; Isotetracosanoyl-CoA; Isotridecanoyl-CoA; LPA(i-13:0/0:0); NAD; NADH; PA(i-13:0/i-24:0); PG(i-13:0/i-24:0); PGP(i-13:0/i-24:0); Phosphate; Pyrophosphate; Water

References
PMID 16678169, PMID 21173190, PMID 22409430, PMID 18238778, PMID 16460752, PMID 24549054, PMID 7772607, PMID 14702039, PMID 17974005